blankName (saracardoso/Metabolic_Models): Propanoate metabolism
Organism: Homo sapiens
21 reactions and 45 genes.

- ATP + CoA + propanoate => AMP + PPi + propanoyl-CoA in the cytosol. MAR00153 (EC 6.2.1.17, 6.2.1.1, 3.1.2.2), encoded by ACSS3 or ACSS2 or ACSS1. PMID 11013297, 11013297, 10843999, 11150295, 1924964, 2009071, 7341659. Closed in the default model.
- AMP + H+ + propanoyl-CoA => CoA + propinol adenylate in the cytosol. MAR04331 (EC 6.2.1.17, 6.2.1.1), encoded by ACSS3 or ACSS2 or ACSS1. PMID 10843999, 1924964, 2009071, 2884217, 7341659. Closed in the default model.
- H2O + OAA + propanoyl-CoA => 2-methylcitrate + CoA + H+ in the cytosol. MAR08078, no gene assigned.
- 2-oxobutyrate + CoA + NAD+ => CO2 + NADH + propanoyl-CoA in the mitochondria. MAR03800 (EC 1.2.7.2), encoded by BCKDHB and DLD and DBT and BCKDHA. PMID 2649080, 283398, 3718468, 9381974.
- FAD + propanoyl-CoA => acrylyl-CoA + FADH2 in the mitochondria. MAR03212 (EC 1.3.99.3), encoded by ACAD10 or ACADM or ACADS or ACAD8 or ACAD9 or ACADSB or ACAD11.
- AMP + PPi + propanoyl-CoA => ATP + CoA + propanoate in the mitochondria. MAR03797 (EC 6.2.1.17), encoded by ACSS3 or ACSS2 or ACSS1. PMID 10843999, 11150295, 1924964, 2009071, 7341659. Closed in the default model.
- ATP + H+ + propanoate => PPi + propinol adenylate in the mitochondria. MAR04460 (EC 6.2.1.1, 6.2.1.17), encoded by ACSS3 or ACSS2 or ACSS1. PMID 10843999, 1924964, 2009071, 2884217, 7341659. Closed in the default model.
- 2 propanoyl-CoA <=> CoA + 2-Methyl-3-Oxo-Valeryl Coenzyme A in the mitochondria. Formation of 2-Methyl-3-Oxo-Valeryl Coa (EC 2.3.1.9), encoded by ACAT1.
- H2O + 2-Methyl-3-Oxo-Valeryl Coenzyme A => CoA + H+ + 2-Methyl-3-Oxo-Valerate in the mitochondria. Formation of 2-Methyl-3-Oxo-Valerate, no gene assigned.
- H+ + malonyl-CoA => acetyl-CoA + CO2 in the cytosol. MAR04105 (EC 4.1.1.9), encoded by MLYCD. PMID 101148, 10455107, 15003260, 4180063, 4731972, 5578610, 9869665. Closed in the default model.
- H+ + malonyl-CoA => acetyl-CoA + CO2 in the mitochondria. MAR04106 (EC 4.1.1.9), encoded by MLYCD. PMID 101148, 10455107, 15003260, 4180063, 4731972, 5578610, 9869665. Closed in the default model.
- H+ + malonyl-CoA => acetyl-CoA + CO2 in the peroxisome. MAR04107 (EC 4.1.1.9), encoded by MLYCD. PMID 101148, 10455107, 15003260, 4180063, 4731972, 5578610, 9869665. Closed in the default model.
- ATP + H+ + propanoate => PPi + propinol adenylate in the cytosol. MAR04459 (EC 6.2.1.1, 6.2.1.17), encoded by ACSS3 or ACSS2 or ACSS1. PMID 10843999, 1924964, 2009071, 2884217, 7341659. Closed in the default model.
- acetoacetate + H+ => acetone + CO2 in the mitochondria. MAR04464 (EC 4.1.1.4), no gene assigned. PMID 4076528, 4624981, 963888.
- 3-hydroxypropionyl-CoA + H2O => CoA + H+ + hydracrylate in the mitochondria. MAR04741 (EC 3.1.2.4), encoded by HIBCH. PMID 10989434, 8188708, 8824301.
- hydracrylate + NAD+ => 3-oxopropanoate + H+ + NADH in the mitochondria. MAR04497 (EC 1.1.1.59), encoded by DHCR24. PMID 13672942. Closed in the default model.
- 3-oxopropanoate + CoA + NAD+ => acetyl-CoA + CO2 + NADH in the mitochondria. MAR04282 (EC 1.2.1.18, 1.2.1.27), encoded by ALDH6A1. PMID 10989432, 1527093, 2768248, 4285894. Closed in the default model.
- 2 H+ + malonyl-CoA + NADPH => H2O + NADP+ + 3-oxopropionyl-CoA in the mitochondria. MAR09803, no gene assigned. Closed in the default model.
- 3-hydroxypropionyl-CoA + NADP+ => H+ + NADPH + 3-oxopropionyl-CoA in the mitochondria. MAR09804 (EC 1.1.1.-), encoded by HSD17B14 or HSD3B7 or DHRS2 or HTATIP2 or RDH10 or MDH1B or RDH12 or CBR4 or CTBP1 or RDH13 or BDH2 or HSD11B1L or SDR9C7 or SDR16C5 or HSD11B2 or SDR42E2 or SDR42E1 or WWOX or AKR1C1 or ADH5 or AKR1B10 or HSD17B11 or AKR1C4 or HSD17B8 or AKR1B15 or RDH14. Closed in the default model.
- ATP + CoA + propanoate => ADP + Pi + propanoyl-CoA in the cytosol. Acetate Coenzyme A Ligase (ADP-Forming) (EC 6.2.1.13), encoded by ACSS2. PMID 10843999. Closed in the default model.
- H+ + NADH + 2-Methyl-3-Oxo-Valerate <=> NAD+ + 2-Methyl-3-Hydroxy-Valerate in the cytosol. Formation of 2-Methyl-3-Hydroxy-Valerate, no gene assigned.